A KEGG organism pathway
Organism: Methanosarcina horonobensis (Prokaryotes > Archaea > Methanobacteriota > Methanosarcina) (part 2 of 2)
The steps and any description are KEGG's general ones. This genome's genes are matched to them by orthology.

## Further reactions
- L-Aspartate <=> Oxaloacetate. L-Aspartate + 2-Oxoglutarate <=> Oxaloacetate + L-Glutamate (R00355, EC 2.6.1.1). Catalysed by aspartate aminotransferase: MSHOH_1264, MSHOH_2953.
- Glycerone phosphate <=> sn-Glycerol 1-phosphate. sn-Glycerol 1-phosphate + NAD+ <=> Glycerone phosphate + NADH + H+ (R05679, EC 1.1.1.261). Catalysed by glycerol-1-phosphate dehydrogenase [NAD(P)+]: MSHOH_0834.
- sn-Glycerol 1-phosphate <=> 3-(O-Geranylgeranyl)-sn-glycerol 1-phosphate. Geranylgeranyl diphosphate + sn-Glycerol 1-phosphate <=> Diphosphate + 3-(O-Geranylgeranyl)-sn-glycerol 1-phosphate (R04158, EC 2.5.1.41). Catalysed by phosphoglycerol geranylgeranyltransferase: MSHOH_0454.
- 3-(O-Geranylgeranyl)-sn-glycerol 1-phosphate <=> 2,3-Bis-(O-geranylgeranyl)-sn-glycerol 1-phosphate. Geranylgeranyl diphosphate + 3-(O-Geranylgeranyl)-sn-glycerol 1-phosphate <=> Diphosphate + 2,3-Bis-(O-geranylgeranyl)-sn-glycerol 1-phosphate (R04520, EC 2.5.1.42). Catalysed by geranylgeranylglycerol-phosphate geranylgeranyltransferase: MSHOH_2577, MSHOH_3274.
- 2,3-Bis-(O-geranylgeranyl)-sn-glycerol 1-phosphate <=> CDP-2,3-bis-(O-geranylgeranyl)-sn-glycerol. CTP + 2,3-Bis-(O-geranylgeranyl)-sn-glycerol 1-phosphate <=> Diphosphate + CDP-2,3-bis-(O-geranylgeranyl)-sn-glycerol (R08966, EC 2.7.7.67). Catalysed by CDP-2,3-bis-(O-geranylgeranyl)-sn-glycerol synthase: MSHOH_1382.
- CDP-2,3-bis-(O-geranylgeranyl)-sn-glycerol <=> 2,3-Bis-(O-geranylgeranyl)-sn-glycero-1-phospho-L-serine. CDP-2,3-bis-(O-geranylgeranyl)-sn-glycerol + L-Serine <=> CMP + 2,3-Bis-(O-geranylgeranyl)-sn-glycero-1-phospho-L-serine (R10255, EC 2.7.8.38). Catalysed by archaetidylserine synthase: MSHOH_4008.
- 2,3-Bis-(O-geranylgeranyl)-sn-glycerol 1-phosphate <=> 2,3-Bis-(O-phytanyl)-sn-glycerol 1-phosphate. 2,3-Bis-(O-phytanyl)-sn-glycerol 1-phosphate + 8 NAD+ <=> 2,3-Bis-(O-geranylgeranyl)-sn-glycerol 1-phosphate + 8 NADH + 8 H+ (R10325, EC 1.3.1.101). Catalysed by digeranylgeranylglycerophospholipid reductase: MSHOH_0251, MSHOH_0706, MSHOH_1697, MSHOH_2811.
- 2,3-Bis-(O-geranylgeranyl)-sn-glycerol 1-phosphate <=> 2,3-Bis-(O-phytanyl)-sn-glycerol 1-phosphate. 2,3-Bis-(O-phytanyl)-sn-glycerol 1-phosphate + 8 NADP+ <=> 2,3-Bis-(O-geranylgeranyl)-sn-glycerol 1-phosphate + 8 NADPH + 8 H+ (R10326, EC 1.3.1.101). Catalysed by digeranylgeranylglycerophospholipid reductase: MSHOH_0251, MSHOH_0706, MSHOH_1697, MSHOH_2811.
- 2,3-Bis-(O-geranylgeranyl)-sn-glycerol 1-phosphate <=> 2,3-Bis-(O-phytanyl)-sn-glycerol 1-phosphate. 2,3-Bis-(O-phytanyl)-sn-glycerol 1-phosphate + Acceptor <=> 2,3-Bis-(O-geranylgeranyl)-sn-glycerol 1-phosphate + Reduced acceptor (R10331, EC 1.3.7.11). Catalysed by digeranylgeranylglycerophospholipid reductase: MSHOH_0251, MSHOH_0706, MSHOH_1697, MSHOH_2811.
- Glycerone phosphate <=> sn-Glycerol 1-phosphate. sn-Glycerol 1-phosphate + NADP+ <=> Glycerone phosphate + NADPH + H+ (R05680, EC 1.1.1.261). Catalysed by glycerol-1-phosphate dehydrogenase [NAD(P)+]: MSHOH_0834.
- Pyruvate <=> Phosphoenolpyruvate. ATP + Pyruvate + H2O <=> AMP + Phosphoenolpyruvate + Orthophosphate (R00199, EC 2.7.9.2). Catalysed by pyruvate, water dikinase: MSHOH_0865, MSHOH_1694, MSHOH_2521.
- Pyruvate <=> Phosphoenolpyruvate. ATP + Pyruvate <=> ADP + Phosphoenolpyruvate (R00200, EC 2.7.1.40). Catalysed by pyruvate kinase: MSHOH_0710.
- Pyruvate <=> Acetyl-CoA. 2 Reduced ferredoxin + Acetyl-CoA + CO2 + 2 H+ <=> 2 Oxidized ferredoxin + Pyruvate + CoA (R01196, EC 1.2.7.1, 1.2.7.11). Catalysed by pyruvate ferredoxin oxidoreductase alpha subunit: MSHOH_4070; pyruvate ferredoxin oxidoreductase beta subunit: MSHOH_2346, MSHOH_4071; pyruvate ferredoxin oxidoreductase delta subunit: MSHOH_4069; pyruvate ferredoxin oxidoreductase gamma subunit: MSHOH_4068; 2-oxoglutarate/2-oxoacid ferredoxin oxidoreductase subunit alpha: MSHOH_1141; 2-oxoglutarate/2-oxoacid ferredoxin oxidoreductase subunit beta: MSHOH_1140.
- 4-Coumarate <=> 4-Hydroxystyrene. 4-Coumarate <=> 4-Hydroxystyrene + CO2 (R02952, EC 4.1.1.102). Catalysed by flavin prenyltransferase: MSHOH_3515.
- Sinapyl alcohol <=> Syringyl lignin (R03919, EC 1.11.1.21). Catalysed by catalase-peroxidase: MSHOH_2207.
- L-Tyrosine <=> 3-(4-Hydroxyphenyl)pyruvate. L-Tyrosine + 2-Oxoglutarate <=> 3-(4-Hydroxyphenyl)pyruvate + L-Glutamate (R00734, EC 2.6.1.1, 2.6.1.9). Catalysed by aspartate aminotransferase: MSHOH_1264, MSHOH_2953; histidinol-phosphate aminotransferase: MSHOH_4006.
- L-Tyrosine <=> Tyramine. L-Tyrosine <=> Tyramine + CO2 (R00736, EC 4.1.1.25). Catalysed by tyrosine decarboxylase / aspartate 1-decarboxylase: MSHOH_4092.
- Coniferyl alcohol <=> Guaiacyl lignin (R02596, EC 1.11.1.21). Catalysed by catalase-peroxidase: MSHOH_2207.
- 4-Coumaryl alcohol <=> p-Hydroxyphenyl lignin (R04007, EC 1.11.1.21). Catalysed by catalase-peroxidase: MSHOH_2207.
- Geranylgeranyl diphosphate <=> all-trans-Pentaprenyl diphosphate. Geranylgeranyl diphosphate + Isopentenyl diphosphate <=> all-trans-Pentaprenyl diphosphate + Diphosphate (R07475, EC 2.5.1.81). Catalysed by geranylfarnesyl diphosphate synthase: MSHOH_0605.
- Menaquinone <=> Menaquinol. Menaquinone + H+ + NADH <=> Menaquinol + NAD+ (R02964, EC 1.6.5.2). Catalysed by NAD(P)H dehydrogenase (quinone): MSHOH_3810, MSHOH_3916; NAD(P)H dehydrogenase (quinone): MSHOH_3100.
- Phylloquinol <=> Phylloquinone. Phylloquinone + NADH + H+ <=> Phylloquinol + NAD+ (R03816, EC 1.6.5.2). Catalysed by NAD(P)H dehydrogenase (quinone): MSHOH_3810, MSHOH_3916; NAD(P)H dehydrogenase (quinone): MSHOH_3100.
- (S)-2-Acetolactate <=> (R)-Acetoin. (S)-2-Acetolactate <=> (R)-Acetoin + CO2 (R02948, EC 4.1.1.5). Catalysed by acetolactate decarboxylase: MSHOH_0790.
- 2-Oxoglutarate <=> (R)-2-Hydroxybutane-1,2,4-tricarboxylate. Acetyl-CoA + H2O + 2-Oxoglutarate <=> (R)-2-Hydroxybutane-1,2,4-tricarboxylate + CoA (R00271, EC 2.3.3.14). Catalysed by methanogen homocitrate synthase: MSHOH_1618.
- (R)-2-Hydroxybutane-1,2,4-tricarboxylate <=> (Z)-But-1-ene-1,2,4-tricarboxylate. (R)-2-Hydroxybutane-1,2,4-tricarboxylate <=> (Z)-But-1-ene-1,2,4-tricarboxylate + H2O (R03444, EC 4.2.1.114). Catalysed by methanogen homoaconitase large subunit: MSHOH_1131; methanogen homoaconitase small subunit: MSHOH_0786.
- 2-Oxoglutarate <=> Succinyl-CoA. 2 Reduced ferredoxin + Succinyl-CoA + CO2 + 2 H+ <=> 2 Oxidized ferredoxin + 2-Oxoglutarate + CoA (R01197, EC 1.2.7.11, 1.2.7.3). Catalysed by 2-oxoglutarate/2-oxoacid ferredoxin oxidoreductase subunit alpha: MSHOH_1141; 2-oxoglutarate/2-oxoacid ferredoxin oxidoreductase subunit beta: MSHOH_1140.
- L-Glutamate <=> 2-Oxoglutarate. 2 L-Glutamate + NADP+ <=> L-Glutamine + 2-Oxoglutarate + NADPH + H+ (R00114, EC 1.4.1.13). Catalysed by glutamate synthase (NADPH) small chain: MSHOH_0762.
- L-Glutamate <=> L-Glutamyl 5-phosphate. ATP + L-Glutamate <=> ADP + L-Glutamyl 5-phosphate (R00239, EC 2.7.2.11). Catalysed by glutamate 5-kinase: MSHOH_0581.
- L-Glutamate <=> N-Acetyl-L-glutamate. Acetyl-CoA + L-Glutamate <=> CoA + N-Acetyl-L-glutamate (R00259, EC 2.3.1.1). Catalysed by amino-acid N-acetyltransferase: MSHOH_0357, MSHOH_3886; glutamate N-acetyltransferase / amino-acid N-acetyltransferase: MSHOH_0976.
- N-Acetyl-L-glutamate <=> N-Acetyl-L-glutamate 5-phosphate. ATP + N-Acetyl-L-glutamate <=> ADP + N-Acetyl-L-glutamate 5-phosphate (R02649, EC 2.7.2.8). Catalysed by acetylglutamate kinase: MSHOH_0108.
- Uroporphyrinogen I <=> Coproporphyrinogen I. Uroporphyrinogen I <=> Coproporphyrinogen I + 4 CO2 (R04972, EC 4.1.1.37). Catalysed by uroporphyrinogen decarboxylase: MSHOH_3381.
- Protoporphyrin <=> Magnesium protoporphyrin. ATP + Protoporphyrin + Magnesium cation + H2O <=> ADP + Orthophosphate + Magnesium protoporphyrin + 2 H+ (R03877, EC 6.6.1.1). Catalysed by magnesium chelatase subunit D: MSHOH_3344.
- 3-Phospho-D-glycerate <=> 3-Phospho-D-glyceroyl phosphate. ATP + 3-Phospho-D-glycerate <=> ADP + 3-Phospho-D-glyceroyl phosphate (R01512, EC 2.7.2.3). Catalysed by phosphoglycerate kinase: MSHOH_0958, MSHOH_2524.
- 3-Phospho-D-glycerate <=> 3-Phosphonooxypyruvate. 3-Phospho-D-glycerate + NAD+ <=> 3-Phosphonooxypyruvate + NADH + H+ (R01513, EC 1.1.1.95). Catalysed by D-3-phosphoglycerate dehydrogenase / 2-oxoglutarate reductase: MSHOH_3636.
- L-Serine <=> O-Phospho-L-serine. O-Phospho-L-serine + H2O <=> L-Serine + Orthophosphate (R00582, EC 3.1.3.3). Catalysed by phosphoserine phosphatase: MSHOH_0248.
- O-Phospho-L-serine <=> 3-Phosphonooxypyruvate. O-Phospho-L-serine + 2-Oxoglutarate <=> 3-Phosphonooxypyruvate + L-Glutamate (R04173, EC 2.6.1.52). Catalysed by phosphoserine aminotransferase: MSHOH_2218.
- 2-(2'-Methylthio)ethylmalic acid <=> 3-(2'-Methylthio)ethylmalic acid (R08620, EC 4.2.1.170). Catalysed by 3-isopropylmalate/(R)-2-methylmalate dehydratase large subunit: MSHOH_2947.
- 2-Oxo-5-methylthiopentanoic acid <=> Homomethionine. 2-Oxo-5-methylthiopentanoic acid + L-Amino acid <=> Homomethionine + 2-Oxo acid (R08622, EC 2.6.1.-). Catalysed by branched-chain amino acid aminotransferase: MSHOH_0343, MSHOH_1507.
- L-Homocysteine <=> L-Methionine. 5-Methyltetrahydropteroyltri-L-glutamate + L-Homocysteine <=> Tetrahydropteroyltri-L-glutamate + L-Methionine (R04405, EC 2.1.1.14). Catalysed by 5-methyltetrahydropteroyltriglutamate--homocysteine methyltransferase: MSHOH_3089, MSHOH_4058, MSHOH_4059.
- D-Glycerate <=> 2-Phospho-D-glycerate. D-Glycerate + ATP <=> 2-Phospho-D-glycerate + ADP (R08572, EC 2.7.1.165). Catalysed by glycerate 2-kinase: MSHOH_0757.
- 2-Phospho-D-glycerate <=> Phosphoenolpyruvate. 2-Phospho-D-glycerate <=> Phosphoenolpyruvate + H2O (R00658, EC 4.2.1.11). Catalysed by enolase 1/2/3: MSHOH_1848.
- 2-Phospho-D-glycerate <=> 3-Phospho-D-glycerate (R01518, EC 5.4.2.11, 5.4.2.12). Catalysed by 2,3-bisphosphoglycerate-dependent phosphoglycerate mutase: MSHOH_2351; 2,3-bisphosphoglycerate-independent phosphoglycerate mutase: MSHOH_0495, MSHOH_2520; 2,3-bisphosphoglycerate-independent phosphoglycerate mutase: MSHOH_3991.
- Ammonia <=> L-Glutamine. L-Glutamine + H2O <=> L-Glutamate + Ammonia (R00256, EC 3.5.1.2, 6.3.5.5). Catalysed by carbamoyl-phosphate synthase large subunit: MSHOH_1560; carbamoyl-phosphate synthase small subunit: MSHOH_1561; phosphoribosylformylglycinamidine synthase subunit PurQ / glutaminase: MSHOH_1905.
- L-Proline <=> (S)-1-Pyrroline-5-carboxylate. L-Proline + NAD+ <=> (S)-1-Pyrroline-5-carboxylate + NADH + H+ (R01248, EC 1.5.1.2). Catalysed by pyrroline-5-carboxylate reductase: MSHOH_0582, MSHOH_1944.
- L-Proline <=> (S)-1-Pyrroline-5-carboxylate. L-Proline + NADP+ <=> (S)-1-Pyrroline-5-carboxylate + NADPH + H+ (R01251, EC 1.5.1.2). Catalysed by pyrroline-5-carboxylate reductase: MSHOH_0582, MSHOH_1944.
- ADP <=> ATP. ATP + H2O <=> ADP + Orthophosphate (R00086, EC 3.6.1.15). Catalysed by nucleoside-triphosphatase: MSHOH_2791.
- Phosphatidylserine <=> Phosphatidylethanolamine. Phosphatidylserine <=> Phosphatidylethanolamine + CO2 (R02055, EC 4.1.1.65). Catalysed by phosphatidylserine decarboxylase: MSHOH_4009.
- ADP <=> ATP. ATP + NDP <=> ADP + Nucleoside triphosphate (R00331, EC 2.7.4.6). Catalysed by nucleoside-diphosphate kinase: MSHOH_2847.
- L-Glutamate 5-semialdehyde <=> L-Glutamyl 5-phosphate. L-Glutamate 5-semialdehyde + Orthophosphate + NADP+ <=> L-Glutamyl 5-phosphate + NADPH + H+ (R03313, EC 1.2.1.41). Catalysed by glutamate-5-semialdehyde dehydrogenase: MSHOH_0580.
- N-Acetyl-L-glutamate 5-semialdehyde <=> N-Acetyl-L-glutamate 5-phosphate. N-Acetyl-L-glutamate 5-semialdehyde + Orthophosphate + NADP+ <=> N-Acetyl-L-glutamate 5-phosphate + NADPH + H+ (R03443, EC 1.2.1.38). Catalysed by N-acetyl-gamma-glutamyl-phosphate reductase: MSHOH_0974.
- L-Ornithine <=> Putrescine. L-Ornithine <=> Putrescine + CO2 (R00670, EC 4.1.1.17). Catalysed by ornithine decarboxylase: MSHOH_1577.
- D-Fructose 1,6-bisphosphate <=> Glycerone phosphate + D-Glyceraldehyde 3-phosphate (R01068, EC 4.1.2.13). Catalysed by fructose-bisphosphate aldolase / 6-deoxy-5-ketofructose 1-phosphate synthase: MSHOH_0711; fructose-bisphosphate aldolase / 2-amino-3,7-dideoxy-D-threo-hept-6-ulosonate synthase: MSHOH_0050, MSHOH_3760.
- D-Glyceraldehyde 3-phosphate <=> Glycerone phosphate (R01015, EC 5.3.1.1). Catalysed by triosephosphate isomerase (TIM): MSHOH_0038.
- D-Glyceraldehyde 3-phosphate <=> 3-Phospho-D-glyceroyl phosphate. D-Glyceraldehyde 3-phosphate + Orthophosphate + NAD+ <=> 3-Phospho-D-glyceroyl phosphate + NADH + H+ (R01061, EC 1.2.1.59). Catalysed by glyceraldehyde-3-phosphate dehydrogenase (NAD(P)+) (phosphorylating): MSHOH_1621, MSHOH_2523.
- D-Glyceraldehyde 3-phosphate <=> 3-Phospho-D-glyceroyl phosphate. D-Glyceraldehyde 3-phosphate + Orthophosphate + NADP+ <=> 3-Phospho-D-glyceroyl phosphate + NADPH + H+ (R01063, EC 1.2.1.59). Catalysed by glyceraldehyde-3-phosphate dehydrogenase (NAD(P)+) (phosphorylating): MSHOH_1621, MSHOH_2523.
- D-Ribose 5-phosphate <=> 5-Phospho-alpha-D-ribose 1-diphosphate. ATP + D-Ribose 5-phosphate <=> AMP + 5-Phospho-alpha-D-ribose 1-diphosphate (R01049, EC 2.7.6.1). Catalysed by ribose-phosphate pyrophosphokinase: MSHOH_3123.
- D-Ribose 5-phosphate <=> D-Ribulose 5-phosphate (R01056, EC 5.3.1.6). Catalysed by ribose 5-phosphate isomerase A: MSHOH_2065.
- D-Fructose 6-phosphate <=> D-Fructose 1,6-bisphosphate. D-Fructose 1,6-bisphosphate + H2O <=> D-Fructose 6-phosphate + Orthophosphate (R00762, EC 3.1.3.11). Catalysed by fructose-1,6-bisphosphatase II: MSHOH_3145.
- D-Fructose 1,6-bisphosphate <=> 6-Deoxy-5-ketofructose 1-phosphate. Methylglyoxal + D-Fructose 1,6-bisphosphate <=> D-Glyceraldehyde 3-phosphate + 6-Deoxy-5-ketofructose 1-phosphate (R10049, EC 2.2.1.11). Catalysed by fructose-bisphosphate aldolase / 6-deoxy-5-ketofructose 1-phosphate synthase: MSHOH_0711.
- L-Aspartate 4-semialdehyde + 6-Deoxy-5-ketofructose 1-phosphate <=> 2-Amino-3,7-dideoxy-D-threo-hept-6-ulosonic acid. L-Aspartate 4-semialdehyde + 6-Deoxy-5-ketofructose 1-phosphate <=> 2-Amino-3,7-dideoxy-D-threo-hept-6-ulosonic acid + Hydroxypyruvaldehyde phosphate (R08568, EC 2.2.1.10). Catalysed by fructose-bisphosphate aldolase / 2-amino-3,7-dideoxy-D-threo-hept-6-ulosonate synthase: MSHOH_0050, MSHOH_3760.
- 2-Amino-3,7-dideoxy-D-threo-hept-6-ulosonic acid <=> 3-Dehydroquinate. 2-Amino-3,7-dideoxy-D-threo-hept-6-ulosonic acid + H2O + NAD+ <=> 3-Dehydroquinate + Ammonia + NADH + H+ (R08569, EC 1.4.1.24). Catalysed by 3-dehydroquinate synthase II: MSHOH_0049.
- D-Fructose 6-phosphate <=> D-Fructose 1,6-bisphosphate. ADP + D-Fructose 6-phosphate <=> AMP + D-Fructose 1,6-bisphosphate (R05805, EC 2.7.1.146). Catalysed by ADP-dependent phosphofructokinase/glucokinase: MSHOH_0977, MSHOH_0978.
- Sirohydrochlorin <=> Nickel-sirohydrochlorin. Sirohydrochlorin + Nickel(2+) <=> Nickel-sirohydrochlorin + 2 H+ (R11626, EC 4.99.1.11). Catalysed by sirohydrochlorin cobalto/nickelchelatase: MSHOH_0892.
- Nickel-sirohydrochlorin <=> Nickel-sirohydrochlorin a,c-diamide. Nickel-sirohydrochlorin + 2 ATP + 2 L-Glutamine + 2 H2O <=> Nickel-sirohydrochlorin a,c-diamide + 2 ADP + 2 L-Glutamate + 2 Orthophosphate (R11627, EC 6.3.5.12). Catalysed by Ni-sirohydrochlorin a,c-diamide synthase: MSHOH_0896.
- Nickel-sirohydrochlorin a,c-diamide <=> 15,17(3)-Seco-F430-17(3)-acid. ATP + Nickel-sirohydrochlorin a,c-diamide + 3 Reduced acceptor + H2O <=> ADP + Orthophosphate + 15,17(3)-Seco-F430-17(3)-acid + 3 Acceptor (R11628, EC 6.3.3.7). Catalysed by Ni-sirohydrochlorin a,c-diamide reductive cyclase subunit CfbC: MSHOH_0895; Ni-sirohydrochlorin a,c-diamide reductive cyclase subunit CfbD: MSHOH_0894.
- 15,17(3)-Seco-F430-17(3)-acid <=> Coenzyme F430. 15,17(3)-Seco-F430-17(3)-acid + ATP <=> Coenzyme F430 + ADP + Orthophosphate (R11629, EC 6.4.1.9). Catalysed by coenzyme F430 synthetase: MSHOH_0893.
- Indole <=> L-Tryptophan. L-Serine + Indole <=> L-Tryptophan + H2O (R00674, EC 4.2.1.20). Catalysed by tryptophan synthase alpha chain: MSHOH_1828; tryptophan synthase beta chain: MSHOH_1827; tryptophan synthase beta chain: MSHOH_3050.
- L-Arginine <=> Urea + L-Ornithine. L-Arginine + H2O <=> L-Ornithine + Urea (R00551, EC 3.5.3.1). Catalysed by arginase: MSHOH_0926.
- L-Arginine <=> L-Citrulline. L-Arginine + H2O <=> L-Citrulline + Ammonia (R00552, EC 3.5.3.6). Catalysed by arginine deiminase: MSHOH_3425.
- L-Arginine <=> Agmatine. L-Arginine <=> Agmatine + CO2 (R00566, EC 4.1.1.19). Catalysed by arginine decarboxylase: MSHOH_1207, MSHOH_2723.
- Agmatine <=> Putrescine. Agmatine + H2O <=> Putrescine + Urea (R01157, EC 3.5.3.11). Catalysed by agmatinase: MSHOH_0475.
- Prephenate <=> 3-(4-Hydroxyphenyl)pyruvate. Prephenate + NAD+ <=> 3-(4-Hydroxyphenyl)pyruvate + CO2 + NADH + H+ (R01728, EC 1.3.1.12). Catalysed by prephenate dehydrogenase: MSHOH_0046.
- Isocitrate <=> 2-Oxoglutarate. Isocitrate + NAD+ <=> 2-Oxoglutarate + CO2 + NADH + H+ (R00709, EC 1.1.1.41). Catalysed by isocitrate dehydrogenase (NAD+): MSHOH_0396.
- (S)-Malate <=> Fumarate. (S)-Malate <=> Fumarate + H2O (R01082, EC 4.2.1.2). Catalysed by fumarate hydratase subunit alpha: MSHOH_2394; fumarate hydratase subunit beta: MSHOH_2393; fumarate hydratase, class II: MSHOH_2983.
- D-Glucose 1-phosphate <=> alpha-D-Glucose 6-phosphate (R00959, EC 5.4.2.2). Catalysed by phosphomannomutase / phosphoglucomutase: MSHOH_2522, MSHOH_3883.
- alpha-D-Glucose 6-phosphate <=> beta-D-Glucose 6-phosphate (R02739, EC 5.3.1.9). Catalysed by glucose-6-phosphate isomerase, archaeal: MSHOH_3394.
- alpha-D-Glucose 6-phosphate <=> beta-D-Fructose 6-phosphate (R02740, EC 5.3.1.9). Catalysed by glucose-6-phosphate isomerase, archaeal: MSHOH_3394.
- alpha-D-Glucose 6-phosphate <=> D-Fructose 6-phosphate (R13199, EC 5.3.1.9). Catalysed by glucose-6-phosphate isomerase, archaeal: MSHOH_3394.
- D-Glucose 1-phosphate <=> D-Glucose 6-phosphate (R08639, EC 5.4.2.2). Catalysed by phosphomannomutase / phosphoglucomutase: MSHOH_2522, MSHOH_3883.
- D-Glucose 6-phosphate <=> D-Fructose 6-phosphate (R00771, EC 5.3.1.9). Catalysed by glucose-6-phosphate isomerase, archaeal: MSHOH_3394.
- D-Glucose 6-phosphate <=> 1D-myo-Inositol 3-phosphate (R07324, EC 5.5.1.4). Catalysed by myo-inositol-1-phosphate synthase: MSHOH_1527, MSHOH_4042.
- 1D-myo-Inositol 3-phosphate <=> myo-Inositol. 1D-myo-Inositol 3-phosphate + H2O <=> myo-Inositol + Orthophosphate (R01187, EC 3.1.3.25). Catalysed by myo-inositol-1(or 4)-monophosphatase: MSHOH_1620.
- Starch <=> D-Glucose 1-phosphate. Starch + Orthophosphate <=> Amylose + D-Glucose 1-phosphate (R02111, EC 2.4.1.1). Catalysed by glycogen phosphorylase: MSHOH_2371.
- Starch <=> Maltose + Dextrin. Starch <=> Dextrin + Maltose (R02112, EC 3.2.1.1). Catalysed by alpha-amylase: MSHOH_0535; alpha-amylase: MSHOH_0534.
- Maltodextrin <=> Maltose. Maltodextrin + H2O <=> Maltose (R11262, EC 3.2.1.1). Catalysed by alpha-amylase: MSHOH_0535; alpha-amylase: MSHOH_0534.
- alpha,alpha-Trehalose <=> D-Glucose. alpha,alpha-Trehalose + H2O <=> 2 D-Glucose (R00010, EC 3.2.1.28). Catalysed by alpha,alpha-trehalase: MSHOH_3099.
- L-Homoserine <=> O-Succinyl-L-homoserine. Succinyl-CoA + L-Homoserine <=> CoA + O-Succinyl-L-homoserine (R01777, EC 2.3.1.46). Catalysed by homoserine O-acetyltransferase/O-succinyltransferase: MSHOH_1971.
- Succinate <=> Fumarate. Fumarate + Coenzyme M + Coenzyme B <=> Succinate + Coenzyme M 7-mercaptoheptanoylthreonine-phosphate heterodisulfide (R10660, EC 1.3.4.1). Catalysed by fumarate reductase (CoM/CoB) subunit B: MSHOH_0025.
- AMP <=> ADP. ATP + AMP <=> 2 ADP (R00127, EC 2.7.4.3). Catalysed by adenylate kinase: MSHOH_3202; adenylate kinase: MSHOH_0802.
- IMP <=> 1-(5'-Phosphoribosyl)-5-formamido-4-imidazolecarboxamide. IMP + H2O <=> 1-(5'-Phosphoribosyl)-5-formamido-4-imidazolecarboxamide (R01127, EC 3.5.4.10). Catalysed by phosphoribosylaminoimidazolecarboxamide formyltransferase / IMP cyclohydrolase: MSHOH_0501.
- Xanthosine 5'-phosphate <=> Xanthosine. Xanthosine 5'-phosphate + H2O <=> Xanthosine + Orthophosphate (R02719, EC 3.1.3.5). Catalysed by 5'-nucleotidase: MSHOH_0008; 5'/3'-nucleotidase: MSHOH_4020.
- L-Asparagine <=> L-Aspartate. ATP + L-Aspartate + L-Glutamine + H2O <=> AMP + Diphosphate + L-Asparagine + L-Glutamate (R00578, EC 6.3.5.4). Catalysed by asparagine synthase (glutamine-hydrolysing): MSHOH_0175, MSHOH_1590, MSHOH_4060.
- Ethanol <=> Acetaldehyde. Ethanol + NAD+ <=> Acetaldehyde + NADH + H+ (R00754, EC 1.1.1.1). Catalysed by alcohol dehydrogenase: MSHOH_1653.
- 5-Phosphoribosylamine <=> 5-Phospho-alpha-D-ribose 1-diphosphate. 5-Phosphoribosylamine + Diphosphate + L-Glutamate <=> L-Glutamine + 5-Phospho-alpha-D-ribose 1-diphosphate + H2O (R01072, EC 2.4.2.14). Catalysed by amidophosphoribosyltransferase: MSHOH_3046.
- L-Leucine <=> 4-Methyl-2-oxopentanoate. L-Leucine + 2-Oxoglutarate <=> 4-Methyl-2-oxopentanoate + L-Glutamate (R01090, EC 2.6.1.42). Catalysed by branched-chain amino acid aminotransferase: MSHOH_0343, MSHOH_1507.
- beta-D-Glucose <=> beta-D-Glucose 6-phosphate. beta-D-Glucose + ADP <=> beta-D-Glucose 6-phosphate + AMP (R09086, EC 2.7.1.147). Catalysed by ADP-dependent phosphofructokinase/glucokinase: MSHOH_0977, MSHOH_0978.
- Homoisocitrate <=> 2-Oxoadipate. Homoisocitrate + NAD+ <=> 2-Oxoadipate + CO2 + NADH + H+ (R01934, EC 1.1.1.87). Catalysed by methanogen homoisocitrate dehydrogenase: MSHOH_0789.
- N-Acetylornithine <=> N-Acetyl-L-glutamate 5-semialdehyde. N-Acetylornithine + 2-Oxoglutarate <=> N-Acetyl-L-glutamate 5-semialdehyde + L-Glutamate (R02283, EC 2.6.1.11). Catalysed by acetylornithine/N-succinyldiaminopimelate aminotransferase: MSHOH_1021, MSHOH_4005.
- 5-Phosphoribosylamine <=> 5'-Phosphoribosylglycinamide. ATP + 5-Phosphoribosylamine + Glycine <=> ADP + Orthophosphate + 5'-Phosphoribosylglycinamide (R04144, EC 6.3.4.13). Catalysed by phosphoribosylamine---glycine ligase: MSHOH_1379.
- 5'-Phosphoribosylglycinamide <=> 5'-Phosphoribosyl-N-formylglycinamide. 10-Formyltetrahydrofolate + 5'-Phosphoribosylglycinamide <=> Tetrahydrofolate + 5'-Phosphoribosyl-N-formylglycinamide (R04325, EC 2.1.2.2). Catalysed by phosphoribosylglycinamide formyltransferase 1: MSHOH_3066.
- 5'-Phosphoribosyl-N-formylglycinamide <=> 2-(Formamido)-N1-(5'-phosphoribosyl)acetamidine. ATP + 5'-Phosphoribosyl-N-formylglycinamide + L-Glutamine + H2O <=> ADP + Orthophosphate + 2-(Formamido)-N1-(5'-phosphoribosyl)acetamidine + L-Glutamate (R04463, EC 6.3.5.3). Catalysed by phosphoribosylformylglycinamidine synthase subunit PurS: MSHOH_1904; phosphoribosylformylglycinamidine synthase subunit PurQ / glutaminase: MSHOH_1905; phosphoribosylformylglycinamidine synthase subunit PurL: MSHOH_0536.
- 2-(Formamido)-N1-(5'-phosphoribosyl)acetamidine <=> Aminoimidazole ribotide. ATP + 2-(Formamido)-N1-(5'-phosphoribosyl)acetamidine <=> ADP + Orthophosphate + Aminoimidazole ribotide (R04208, EC 6.3.3.1). Catalysed by phosphoribosylformylglycinamidine cyclo-ligase: MSHOH_3993.
- 5-Carboxyamino-1-(5-phospho-D-ribosyl)imidazole <=> 1-(5-Phospho-D-ribosyl)-5-amino-4-imidazolecarboxylate (R07405, EC 5.4.99.18). Catalysed by 5-(carboxyamino)imidazole ribonucleotide mutase: MSHOH_2961.
- 1-(5-Phospho-D-ribosyl)-5-amino-4-imidazolecarboxylate <=> 1-(5'-Phosphoribosyl)-5-amino-4-(N-succinocarboxamide)-imidazole. ATP + 1-(5-Phospho-D-ribosyl)-5-amino-4-imidazolecarboxylate + L-Aspartate <=> ADP + Orthophosphate + 1-(5'-Phosphoribosyl)-5-amino-4-(N-succinocarboxamide)-imidazole (R04591, EC 6.3.2.6). Catalysed by phosphoribosylaminoimidazole-succinocarboxamide synthase: MSHOH_0541.
- 1-(5'-Phosphoribosyl)-5-amino-4-(N-succinocarboxamide)-imidazole <=> 1-(5'-Phosphoribosyl)-5-amino-4-imidazolecarboxamide. 1-(5'-Phosphoribosyl)-5-amino-4-(N-succinocarboxamide)-imidazole <=> Fumarate + 1-(5'-Phosphoribosyl)-5-amino-4-imidazolecarboxamide (R04559, EC 4.3.2.2). Catalysed by adenylosuccinate lyase: MSHOH_0456.
- 1-(5'-Phosphoribosyl)-5-amino-4-imidazolecarboxamide <=> 1-(5'-Phosphoribosyl)-5-formamido-4-imidazolecarboxamide. 10-Formyltetrahydrofolate + 1-(5'-Phosphoribosyl)-5-amino-4-imidazolecarboxamide <=> Tetrahydrofolate + 1-(5'-Phosphoribosyl)-5-formamido-4-imidazolecarboxamide (R04560, EC 2.1.2.3). Catalysed by phosphoribosylaminoimidazolecarboxamide formyltransferase / IMP cyclohydrolase: MSHOH_0501.
- 1-(5'-Phosphoribosyl)-5-amino-4-imidazolecarboxamide <=> 1-(5'-Phosphoribosyl)-5-formamido-4-imidazolecarboxamide. Formate + ATP + 1-(5'-Phosphoribosyl)-5-amino-4-imidazolecarboxamide <=> ADP + Orthophosphate + 1-(5'-Phosphoribosyl)-5-formamido-4-imidazolecarboxamide (R06975, EC 6.3.4.23). Catalysed by 5-formaminoimidazole-4-carboxamide-1-(beta)-D-ribofuranosyl 5'-monophosphate synthetase: MSHOH_0831, MSHOH_2312, MSHOH_3913.
- Homoisocitrate <=> (Z)-But-1-ene-1,2,4-tricarboxylate. Homoisocitrate <=> (Z)-But-1-ene-1,2,4-tricarboxylate + H2O (R04371, EC 4.2.1.114). Catalysed by methanogen homoaconitase large subunit: MSHOH_1131; methanogen homoaconitase small subunit: MSHOH_0786.
- alpha-D-Glucose <=> alpha-D-Glucose 6-phosphate. alpha-D-Glucose + ADP <=> alpha-D-Glucose 6-phosphate + AMP (R09085, EC 2.7.1.147). Catalysed by ADP-dependent phosphofructokinase/glucokinase: MSHOH_0977, MSHOH_0978.
- UDP-glucose <=> D-Glucose 1-phosphate. UTP + D-Glucose 1-phosphate <=> Diphosphate + UDP-glucose (R00289, EC 2.7.7.9). Catalysed by UTP--glucose-1-phosphate uridylyltransferase: MSHOH_0222.
- D-Fructose <=> D-Fructose 6-phosphate. ATP + D-Fructose <=> ADP + D-Fructose 6-phosphate (R00760, EC 2.7.1.4). Catalysed by fructokinase: MSHOH_2188, MSHOH_2452.

## Other genes on the map
- MSHOH_1357: homospermidine synthase [K00808; EC 2.5.1.44]
- MSHOH_3621: Pyruvate,phosphate dikinase [K01006; EC 2.7.9.1]

The pathway described above: Biosynthesis of secondary metabolites - Methanosarcina horonobensis
KEGG pathway mhor01110

## Modules complete in this genome
- Valine/isoleucine biosynthesis, pyruvate => valine / 2-oxobutanoate => isoleucine (M00019)
- Cysteine biosynthesis, serine => cysteine (M00021)
- Tryptophan biosynthesis, chorismate => tryptophan (M00023)
- C10-C20 isoprenoid biosynthesis, bacteria (M00364)
- C10-C20 isoprenoid biosynthesis, archaea (M00365)
- Leucine biosynthesis, 2-oxoisovalerate => 2-oxoisocaproate (M00432)
- C5 isoprenoid biosynthesis, mevalonate pathway, archaea (M00849)
- Heme biosynthesis, archaea, siroheme => heme (M00847)
- dTDP-L-Rha biosynthesis, Glc-1P => dTDP-L-Rha (M00793)
